KBase model GCF_001729525.1: Fructose and mannose metabolism
Organism: Brevibacterium aurantiacum
5 reactions and 6 genes.
The model file names no subsystems; reactions are grouped by the subsystem or pathway that their identifiers have in BiGG, VMH, KEGG or MetaCyc, so a group may be only a fragment of its pathway.

1. D-Fructose 1-phosphate D-glyceraldehyde-3-phosphate-lyase (rxn01870_c0), EC 4.1.2.13
   D-fructose-1-phosphate <-> Glycerone-phosphate + D-Glyceraldehyde  (cytosol)
   Genes: BLSMQ_RS17740
   KEGG R02568

2. D-Glucitol:NAD+ 2-oxidoreductase (rxn00634_c0), EC 1.1.1.124, 1.1.1.138, 1.1.1.14
   NAD + Sorbitol <-> NADH + H+ + D-Fructose  (cytosol)
   Genes: BLSMQ_RS16010
   KEGG R00875

3. D-Mannitol:NAD+ 2-oxidoreductase (rxn00629_c0), EC 1.1.1.11, 1.1.1.124, 1.1.1.138
   NAD + D-Mannitol <-> NADH + H+ + D-Fructose  (cytosol)
   Genes: BLSMQ_RS14785
   KEGG R00868

4. D-Mannose 6-phosphate 1,6-phosphomutase (rxn01329_c0), EC 5.4.2.8
   D-mannose-6-phosphate <-> D-Mannose1-phosphate  (cytosol)
   Genes: BLSMQ_RS14655 and BLSMQ_RS07470
   KEGG R01818

5. GDP:D-mannose-1-phosphate guanylyltransferase (rxn00640_c0), EC 2.7.7.22
   GDP + D-Mannose1-phosphate <-> Phosphate + GDP-mannose  (cytosol)
   Genes: BLSMQ_RS14315
   KEGG R00883

Genes: BLSMQ_RS17740, BLSMQ_RS14315, BLSMQ_RS16010, BLSMQ_RS14785, BLSMQ_RS14655, BLSMQ_RS07470